Alternate Carbon, Levulinate Metabolism in an organism or community that the file does not name
Subsystem of SRR9220282.asm1 (Gibbons-Lab/2021_microbiome_course_data), a genome-scale metabolic model of an organism or community that the file does not name. It holds 7 reactions and 2 genes.
The model file names no subsystems; reactions are grouped by the subsystem or pathway that their identifiers have in BiGG, VMH, KEGG or MetaCyc, so a group may be only a fragment of its pathway.

1. Levulinate CoA ligase
   4 Oxopentanoate + ATP + CoA => 4 Oxopentanoyl CoA + AMP + Diphosphate  (cytosol)
   Genes: k141_18_24

2. 4 Oxopentanoyl CoA 4 dehydrogenase (NAD)
   4 Oxopentanoyl CoA + H+ + NADH => 4 Hydroxypentanoyl CoA + NAD+  (cytosol)
   Genes: k141_33_8

3. 4 Hydroxypentanoyl CoA kinase
   4 Hydroxypentanoyl CoA + ATP => 4 Phosphooxypentanoyl CoA + ADP + H+  (cytosol)

4. 4 (Phosphooxy pentanoyl CoA mutase
   4 Phosphooxypentanoyl CoA => 3 Pentenoyl CoA + Phosphate  (cytosol)

5. 4 (Phosphooxy pentanoyl CoA mutase
   3 Pentenoyl CoA <=> 2 Pentenoyl CoA  (cytosol)

6. 4 (Phosphooxy pentanoyl CoA mutase
   2 Pentenoyl CoA + H2O => 3-Hydroxypentoyl-CoA  (cytosol)

7. 4 Oxopentanoyl CoA 4 dehydrogenase (NADP)
   4 Oxopentanoyl CoA + H+ + NADPH => 4 Hydroxypentanoyl CoA + NADP+  (cytosol)
   Genes: k141_33_8

Genes: k141_33_8, k141_18_24